One subsystem of 1232444.0 (lanl/friendlyNets), a genome-scale metabolic model of Clostridiales bacterium VE202-15: 11 reactions and 18 genes.
The model file names no subsystems; reactions are grouped by the subsystem or pathway that their identifiers have in BiGG, VMH, KEGG or MetaCyc, so a group may be only a fragment of its pathway.

1. L-Aspartic acid:oxygen oxidoreductase (deaminating), EC 1.4.3.16, 1.4.3.2
   O2 + H2O + L-Aspartate → NH3 + H2O2 + Oxaloacetate  (cytosol)
   Genes: MCX7951259.1

2. L-Aspartate:2-oxoglutarate aminotransferase, EC 2.6.1.1
   2-Oxoglutarate + L-Aspartate ⇌ L-Glutamate + Oxaloacetate  (cytosol)
   Genes: MCX7951822.1 or MCX7951776.1 or MCX7951866.1

3. L-glutamine:D-fructose-6-phosphate isomerase (deaminating), EC 2.6.1.16
   L-Glutamine + D-fructose-6-phosphate ⇌ D-Glucosamine phosphate + L-Glutamate  (cytosol)
   Genes: MCX7951547.1

4. L-Glutamate:ammonia ligase (ADP-forming), EC 6.3.1.2
   ATP + NH3 + L-Glutamate → ADP + Phosphate + L-Glutamine + H+  (cytosol)
   Genes: MCX7951525.1 or MCX7951268.1

5. L-aspartate:L-glutamine amido-ligase (AMP-forming), EC 6.3.5.4
   L-Glutamine + H2O + ATP + L-Aspartate → L-Asparagine + PPi + AMP + L-Glutamate + 2 H+  (cytosol)
   Genes: MCX7951917.1

6. L-Glutamate:NADP+ oxidoreductase (deaminating), EC 1.4.1.3, 1.4.1.4
   H2O + NADP + L-Glutamate ⇌ NADPH + NH3 + 2-Oxoglutarate + H+  (cytosol)
   Genes: MCX7951734.1 or MCX7951859.1 or MCX7951328.1

7. L-Glutamate:NADP+ oxidoreductase (transaminating), EC 1.4.1.13
   NADP + 2 L-Glutamate ⇌ NADPH + 2-Oxoglutarate + L-Glutamine + H+  (cytosol)
   Genes: MCX7951328.1

8. L-Glutamine amidohydrolase, EC 3.5.1.2, 3.5.1.38, 6.3.5.4
   H2O + L-Glutamine → NH3 + L-Glutamate  (cytosol)
   Genes: MCX7951912.1 or MCX7951022.1 or MCX7951021.1 or MCX7951582.1

9. L-Asparagine amidohydrolase, EC 3.5.1.1, 3.5.1.38
   H2O + L-Asparagine → NH3 + L-Aspartate  (cytosol)
   Genes: MCX7950845.1

10. L-Citrulline:L-aspartate ligase (AMP-forming), EC 6.3.4.5
   ATP + L-Aspartate + Citrulline → PPi + AMP + 2 H+ + L-Argininosuccinate  (cytosol)
   Genes: MCX7951346.1

11. 2-(Nomega-L-arginino)succinate arginine-lyase (fumarate-forming), EC 4.3.2.1
   L-Argininosuccinate ⇌ L-Arginine + Fumarate  (cytosol)
   Genes: MCX7951347.1

Subsystem: Alanine, aspartate and glutamate metabolism